One subsystem of TBE6-bin-03_model_KBase_model (celawson87/reverseEcology), a genome-scale metabolic model of an organism or community that the file does not name: 8 reactions and 14 genes.
The model file names no subsystems; reactions are grouped by the subsystem or pathway that their identifiers have in BiGG, VMH, KEGG or MetaCyc, so a group may be only a fragment of its pathway.

- H2O + 3-Deoxy-D-manno-octulosonate8-phosphate -> Phosphate + KDO in the cytosol_0. 3-Deoxy-D-manno-octulosonate-8-phosphate 8-phosphohydrolase (EC 3.1.3.45), encoded by TBE6-bin-03.genome.CDS.1728.
- CTP + KDO -> PPi + H+ + CMP-KDO in the cytosol_0. CTP:3-deoxy-D-manno-octulosonate cytidylyltransferase (EC 2.7.7.38), encoded by TBE6-bin-03.genome.CDS.2228 or TBE6-bin-03.genome.CDS.2055 or TBE6-bin-03.genome.CDS.2053.
- kdo2-lipid iva + Dodecanoyl-ACP -> Lauroyl-KDO2-lipid IV(A) + ACP in the cytosol_0. Endotoxin Synthesis (lauroyl transferase) (EC 2.3.1.-, 2.3.1.241), encoded by TBE6-bin-03.genome.CDS.2163 or TBE6-bin-03.genome.CDS.2478 or TBE6-bin-03.genome.CDS.2477.
- UDP-N-acetylglucosamine + H+ + HMA -> UDP-3-O-(beta-hydroxymyristoyl)-N-acetylglucosamine + ACP in the cytosol_0. 3 Hydroxytetradecanoly acyl carrier protein UDP N acetyl glucosamine 3 O 3 hydroxytetradecanoyltransferase (EC 2.3.1.129), encoded by TBE6-bin-03.genome.CDS.1518 or TBE6-bin-03.genome.CDS.2235.
- H2O + UDP-3-O-(beta-hydroxymyristoyl)-N-acetylglucosamine <-> Acetate + UDP-3-O-(beta-hydroxymyristoyl)-D-glucosamine in the cytosol_0. UDP 3 O 3R 3 hydroxymyristoyl N acetylglucosamine amidohydrolase (EC 3.5.1.108), encoded by TBE6-bin-03.genome.CDS.1882.
- UDP-3-O-(beta-hydroxymyristoyl)-D-glucosamine + HMA -> UDP-2,3-bis(3-hydroxytetradecanoyl)glucosamine + ACP in the cytosol_0. 3R 3 hydroxymyristoyl acyl carrier protein UDP 3 O 3R 3 hydroxymyristoyl alpha D glucosamine N acetyltransferase (EC 2.3.1.191), encoded by TBE6-bin-03.genome.CDS.2233.
- UDP-2,3-bis(3-hydroxytetradecanoyl)glucosamine + Lipid X <-> UDP + Lipid A disaccharide in the cytosol_0. UDP 2 3 bis3 hydroxytetradecanoylglucosamine 2 3 bis 3 hydroxytetradecanoyl alpha D glucosaminyl 1 phosphate 2 3 bis3 hydroxytetradecanoyl glucosaminyltransferase (EC 2.4.1.182), encoded by TBE6-bin-03.genome.CDS.2236 or TBE6-bin-03.genome.CDS.1519.
- ADP-D-glycero-D-manno-heptose <-> ADP-L-glycero-D-manno-heptose in the cytosol_0. ADP-D-glycero-D-manno-heptose 6-epimerase (EC 5.1.3.20), encoded by TBE6-bin-03.genome.CDS.2193.

Subsystem: Lipopolysaccharide biosynthesis